# Base excision repair - Lacinutrix sp. 5H-3-7-4
KEGG pathway lan03410
Organism: Lacinutrix sp. 5H-3-7-4 (Prokaryotes > Bacteria > Bacteroidota > Lacinutrix)
Derived from the reference map by orthology, which does not show that the pathway is active here.
Only part of this genome's gene assignments is listed here.
Class: Genetic Information Processing > Replication and repair

Genes
Lacal_1214: exodeoxyribonuclease III Xth [K01142; EC 3.1.11.2]
Lacal_1254: DNA-3-methyladenine glycosylase I [K01246; EC 3.2.2.20]
Lacal_2973: DNA ligase [K01972; EC 6.5.1.2]
Lacal_0686: DNA polymerase I [K02335; EC 2.7.7.7]
Lacal_1222: A\/G-specific adenine glycosylase [K03575; EC 3.2.2.31]
Lacal_2546: Uracil-DNA glycosylase [K03648; EC 3.2.2.27]
Lacal_0933: single-stranded-DNA-specific exonuclease RecJ [K07462; EC 3.1.-.-]
Lacal_2375: DNA-(apurinic or apyrimidinic site) lyase [K10773; EC 3.2.2.-, 4.2.99.18]
